One subsystem of AGORA2 Yersinia enterocolitica subsp palearctica 647 5307, a genome-scale metabolic model of Yersinia enterocolitica subsp palearctica 647 5307, version 2.01: 36 reactions and 40 genes.

- L-2-aminoadipate(1-) + 3 ATP + L-cysteine + H2O + L-valine <=> 3 AMP + delta(L-2-Aminoadipyl)-L-cysteinyl-D-valine + 3 H+ + 3 Diphosphate in the cytosol. L-2-aminohexanedioate:L-cysteine:L-valine ligase (AMP-forming, valine-inverting), encoded by WP_005157106.1.
- L-leucine <=> (3R)-beta-Leucine in the cytosol. (2S)-alpha-Leucine 2,3-aminomutase, encoded by WP_005159262.1 or YEPA_RS03560.
- (R)-2,3-Dihydroxy-3-methylbutanoate => 3-methyl-2-oxobutanoate + H2O in the cytosol. dihydroxy-acid dehydratase (2,3-dihydroxy-3-methylbutanoate) (EC 4.2.1.9), encoded by 940288.3.283.peg. MetaNetX MNXR68691.
- 3-Carboxy-3-hydroxy-4-methylpentanoate + CoA + H+ <=> 3-methyl-2-oxobutanoate + Acetyl-CoA + H2O in the cytosol. 3-methyl-2-oxobutanoate synthase (EC 2.3.3.13, 4.1.3.12), encoded by 940288.3.1711.peg. MetaNetX MNXR3135.
- 2-Oxoglutarate + L-valine <=> 3-methyl-2-oxobutanoate + L-glutamate in the cytosol. Valine Transaminase (EC 2.6.1.42, 2.6.1.6), encoded by 940288.3.285_18.peg. KEGG R01214; MetaNetX MNXR96230.
- Pyruvate + L-valine <=> 3-methyl-2-oxobutanoate + L-alanine in the cytosol. Valine-pyruvate aminotransferase, reversible (EC 2.6.1.66), encoded by 940288.3.2235.peg. MetaNetX MNXR5342.
- 2-Oxoglutarate + L-isoleucine <=> 3-methyl-2-oxopentanoate + L-glutamate in the cytosol. Isoleucine Transaminase (EC 2.6.1.42), encoded by 940288.3.285_18.peg. Rhea 24804; KEGG R02199; MetaNetX MNXR96228.
- 3-methyl-2-oxopentanoate + CoA + NAD+ => 2-methylbutanoyl-CoA(4-) + CO2 + NADH in the cytosol. 2-oxoisovalerate dehydrogenase (acylating; 3-methyl-2-oxopentanoate) (EC 1.2.1.25), no gene assigned. MetaNetX MNXR79602.
- 2 2-methylbutanoyl-CoA(4-) + O2 => 2 2-methylcrotonoyl-CoA(4-) + 2 H2O in the cytosol. (S)-2-methylbutanoyl-CoA:oxygen 2,3-oxidoreductase (EC 1.3.8.1), encoded by YEPA_RS17275. MetaNetX MNXR79601.
- 2-Oxoglutarate + L-leucine <=> 4-methyl-2-oxopentanoate + L-glutamate in the cytosol. Leucine Transaminase (EC 2.6.1.42, 2.6.1.6, 2.6.1.67), encoded by 940288.3.285_18.peg. Rhea 18324; KEGG R01090; MetaNetX MNXR96229.
- 4-methyl-2-oxopentanoate + CoA + NAD+ <=> CO2 + Isovaleryl-CoA + NADH in the cytosol. 2-oxoisovalerate dehydrogenase (acylating; 4-methyl-2-oxopentaoate) (EC 1.2.1.25), no gene assigned. MetaNetX MNXR3955.
- FAD + Isovaleryl-CoA <=> 3-methylbut-2-enoyl-CoA(4-) + FADH2 in the cytosol. 3-Methylbutanoyl-CoA:(acceptor) 2,3-oxidoreductase (EC 1.3.8.4), encoded by WP_005156400.1. MetaNetX MNXR81484.
- 3-hydroxy-2-methylpropanoate + NAD+ => 2-methyl-3-oxopropanoate + H+ + NADH in the cytosol. 3 hydroxyisobutyrate dehydrogenase (EC 1.1.1.31), encoded by YEPA_RS00100 or YEPA_RS03120. MetaNetX MNXR2960.
- 2-methyl-3-oxopropanoate + CoA + NAD+ => CO2 + NADH + Propanoyl-CoA in the cytosol. methylmalonate-semialdehyde dehydrogenase (EC 1.2.1.27), encoded by YEPA_RS06590. MetaNetX MNXR3609.
- D-erythro-3-Methylmalate + NAD+ => 2-Oxobutanoate + CO2 + NADH in the cytosol. (2R,3S)-3-methylmalate:NAD+ oxidoreductase, encoded by 940288.3.1710.peg.
- 2-Oxobutanoate + Hydroxy ethyl Thiamin diphosphate <=> (S)-2-Aceto-2-hydroxybutanoate + Thiamine diphosphate in the cytosol. (S)-2-Aceto-2-hydroxybutanoate pyruvate-lyase (carboxylating) (EC 2.2.1.6), encoded by 940288.3.1716_6.peg or 940288.3.1717_7.peg or 940288.3.286_7.peg or 940288.3.287_6.peg or 940288.3.3511_7.peg or 940288.3.3512_6.peg. MetaNetX MNXR79679.
- (S)-2-Aceto-2-hydroxybutanoate <=> (R)-3-Hydroxy-3-methyl-2-oxopentanoate in the cytosol. (S)-2-Aceto-2-hydroxybutanoate isomerase (EC 1.1.1.86, 5.4.99.3), encoded by (WP_005162681.1 or YEPA_RS00685) or (YEPA_RS00685 or WP_005162681.1). MetaNetX MNXR76597.
- (R)-2,3-Dihydroxy-3-methylpentanoate + NADP+ <=> (R)-3-Hydroxy-3-methyl-2-oxopentanoate + H+ + NADPH in the cytosol. (R)-2,3-Dihydroxy-3-methylpentanoate:NADP+ oxidoreductase (EC 1.1.1.86), encoded by (WP_005162681.1 or YEPA_RS00685) or (YEPA_RS00685 or WP_005162681.1). MetaNetX MNXR83171.
- (S)-2-Aceto-2-hydroxybutanoate + H+ + NADPH <=> (R)-2,3-Dihydroxy-3-methylpentanoate + NADP+ in the cytosol. ketol-acid reductoisomerase (2-Acetolactate) (EC 1.1.1.86), encoded by 940288.3.278.peg.
- (R)-2,3-Dihydroxy-3-methylpentanoate => 3-methyl-2-oxopentanoate + H2O in the cytosol. Dihydroxy-acid dehydratase (2,3-dihydroxy-3-methylpentanoate) (EC 4.2.1.9), encoded by 940288.3.283.peg. MetaNetX MNXR79704.
- H+ + Pyruvate + Thiamine diphosphate => CO2 + Hydroxy ethyl Thiamin diphosphate in the cytosol. pyruvatethiamin diphosphate acetaldehydetransferase (EC 2.2.1.6), encoded by YEPA_RS02860 or ((YEPA_RS09150 or YEPA_RS00730) and (YEPA_RS09155 or WP_004388986.1 or YEPA_RS11855 or YEPA_RS00725)) or YEPA_RS06660 or YEPA_RS09335 or WP_005157471.1 or YEPA_RS02860. MetaNetX MNXR73600.
- (S)-2-Acetolactate + Thiamine diphosphate <=> Hydroxy ethyl Thiamin diphosphate + Pyruvate in the cytosol. 2-Acetolactate pyruvate-lyase (carboxylating) (EC 2.2.1.6), encoded by 940288.3.1716_6.peg or 940288.3.1717_7.peg or 940288.3.286_7.peg or 940288.3.287_6.peg or 940288.3.3511_7.peg or 940288.3.3512_6.peg. MetaNetX MNXR70454.
- H+ + 2 Pyruvate => (S)-2-Acetolactate + CO2 in the cytosol. acetolactate synthase (EC 2.2.1.6), encoded by WP_005157471.1. MetaNetX MNXR68259.
- (S)-2-Acetolactate <=> 2-Oxo-3-hydroxyisovalerate in the cytosol. (S)-2-Acetolactate isomerase (EC 5.4.99.3, 1.1.1.86), encoded by 940288.3.278.peg. MetaNetX MNXR74397.
- (R)-2,3-Dihydroxy-3-methylbutanoate + NADP+ <=> 2-Oxo-3-hydroxyisovalerate + H+ + NADPH in the cytosol. ketol-acid reductoisomerase (2,3-dihydroxy-3-methylbutanoate) (EC 1.1.1.86), encoded by 940288.3.278.peg. MetaNetX MNXR74267.
- (R)-2,3-Dihydroxy-3-methylbutanoate + NADP+ <=> (S)-2-Acetolactate + H+ + NADPH in the cytosol. ketol-acid reductoisomerase (2,3-dihydroxy-3-methylbutanoate) (EC 1.1.1.86), encoded by 940288.3.278.peg. MetaNetX MNXR69294.
- S-Acetyldihydrolipoamide + Thiamine diphosphate => Hydroxy ethyl Thiamin diphosphate + lipoamide in the cytosol. Lipoamide synthase (EC 1.2.4.1), encoded by YEPA_RS09335. MetaNetX MNXR79609.
- 3-Carboxy-2-hydroxy-4-methylpentanoate + NAD+ <=> 3-Carboxy-4-methyl-2-oxopentanoate + H+ + NADH in the cytosol. 3-isopropylmalate dehydrogenase (EC 1.1.1.85), encoded by 940288.3.1710.peg. MetaNetX MNXR3132.
- 3-Carboxy-4-methyl-2-oxopentanoate + H+ => 4-methyl-2-oxopentanoate + CO2 in the cytosol. 2-Oxo-4-methyl-3-carboxypentanoate decarboxylation (EC 1.1.1.85), no gene assigned. MetaNetX MNXR3962.
- 3-Carboxy-2-hydroxy-4-methylpentanoate <=> 2-Isopropylmaleate + H2O in the cytosol. 3-isopropylmalate dehydratase (EC 4.2.1.33), encoded by 940288.3.1708_16.peg or 940288.3.1709_15.peg. MetaNetX MNXR3134.
- 2-Isopropylmaleate + H2O <=> 3-Carboxy-3-hydroxy-4-methylpentanoate in the cytosol. 2-isopropylmalate hydratase (EC 4.2.1.33), encoded by 940288.3.1708_16.peg or 940288.3.1709_15.peg. MetaNetX MNXR3133.
- 2-methylacetoacetyl-CoA(4-) + CoA => Acetyl-CoA + Propanoyl-CoA in the cytosol. 2-Methylacetyl-CoA thiolase (EC 2.3.1.16), encoded by YEPA_RS03115 or YEPA_RS00105. MetaNetX MNXR342.
- H+ + (S)-methylmalonyl-CoA(5-) => CO2 + Propanoyl-CoA in the cytosol. Methylmalonyl Coenzyme A Decarboxylase (EC 4.1.1.9), encoded by WP_005161631.1 or YEPA_RS12835. MetaNetX MNXR74464.
- L-erythro-3-Methylmalyl-CoA <=> H2O + H+ + Mesaconyl-CoA in the cytosol. (2R,3S)-2-methylmalyl-CoA hydro-lyase (2-methylfumaryl-CoA-forming), encoded by YEPA_RS03120 or WP_005165875.1 or YEPA_RS00100.
- CoA + NAD+ + Propanal => H+ + NADH + Propanoyl-CoA in the cytosol. methylmalonate-semialdehyde dehydrogenase (propanol) (EC 1.2.1.27), encoded by YEPA_RS14690. MetaNetX MNXR3606.
- CoA + 3-oxopropanoate + NAD+ => Acetyl-CoA + CO2 + NADH in the cytosol. methylmalonate-semialdehyde dehydrogenase (malonic semialdehyde) (EC 1.2.1.27), encoded by YEPA_RS06590. MetaNetX MNXR3607.

Subsystem: Valine, leucine, and isoleucine metabolism